Pathway: Degradation of aromatic compounds - Azotobacter chroococcum
KEGG pathway acx01220
Organism: Azotobacter chroococcum (Prokaryotes > Bacteria > other Gammaproteobacteria > Azotobacter)
Derived from the reference map by orthology, which does not show that the pathway is active here.
Class: Pathway map

## Catechol meta-cleavage, catechol => acetyl-CoA / 4-methylcatechol => propanoyl-CoA (module M00569, complete in this genome)
1) Catechol => 2-Hydroxymuconate semialdehyde. Catechol + Oxygen <=> 2-Hydroxymuconate semialdehyde (R00816, EC 1.13.11.2). Catalysed by catechol 2,3-dioxygenase: xylE (Achr_32720).
2) 2-Hydroxymuconate semialdehyde => 2-Hydroxymuconate. 2-Hydroxymuconate semialdehyde + NAD+ + H2O <=> 2-Hydroxymuconate + NADH + H+ (R02762, EC 1.2.1.85). Catalysed by aminomuconate-semialdehyde/2-hydroxymuconate-6-semialdehyde dehydrogenase: xylG (Achr_32710).
3) 2-Hydroxymuconate <=> gamma-Oxalocrotonate (R03966, EC 5.3.2.6). Catalysed by 4-oxalocrotonate tautomerase: xylH (Achr_32750), Achr_6810.
4) gamma-Oxalocrotonate => 2-Hydroxy-2,4-pentadienoate. gamma-Oxalocrotonate <=> 2-Hydroxy-2,4-pentadienoate + CO2 (R02602, EC 4.1.1.77). Catalysed by 2-oxo-3-hexenedioate decarboxylase: xylI (Achr_32760).
5) 2-Hydroxy-2,4-pentadienoate => 4-Hydroxy-2-oxopentanoate. 2-Hydroxy-2,4-pentadienoate + H2O <=> 4-Hydroxy-2-oxopentanoate (R02601, EC 4.2.1.80). Catalysed by 2-keto-4-pentenoate hydratase: Achr_18450, mhpD (Achr_27770); 2-oxopent-4-enoate/cis-2-oxohex-4-enoate hydratase: Achr_32780.
6) 4-Hydroxy-2-oxopentanoate => Pyruvate + Acetaldehyde. Acetaldehyde + Pyruvate <=> 4-Hydroxy-2-oxopentanoate (R00750, EC 4.1.3.39). Catalysed by 4-hydroxy 2-oxovalerate aldolase: mphE (Achr_27750), xylK (Achr_32700).
7) Acetaldehyde => Acetyl-CoA. Acetaldehyde + CoA + NAD+ <=> Acetyl-CoA + NADH + H+ (R00228, EC 1.2.1.10). Catalysed by acetaldehyde dehydrogenase: mhpF (Achr_27760), xylQ (Achr_32740).
8) New starting compound: 4-Methylcatechol => 2-Hydroxy-5-methyl-cis,cis-muconic semialdehyde. 4-Methylcatechol + Oxygen <=> 2-Hydroxy-5-methyl-cis,cis-muconic semialdehyde (R05295, EC 1.13.11.2). Catalysed by catechol 2,3-dioxygenase: xylE.
9) 2-Hydroxy-5-methyl-cis,cis-muconic semialdehyde => 2-Hydroxy-5-methyl-cis,cis-muconate. 2-Hydroxy-5-methyl-cis,cis-muconic semialdehyde + NAD+ + H2O <=> 2-Hydroxy-5-methyl-cis,cis-muconate + NADH + H+ (R05353, EC 1.2.1.85). Catalysed by aminomuconate-semialdehyde/2-hydroxymuconate-6-semialdehyde dehydrogenase: xylG.
10) 2-Hydroxy-5-methyl-cis,cis-muconate <=> 2-Oxo-5-methyl-cis-muconate (R05389, EC 5.3.2.6). Catalysed by 4-oxalocrotonate tautomerase: xylH, Achr_6810.
11) 2-Oxo-5-methyl-cis-muconate => 2-Hydroxy-cis-hex-2,4-dienoate. 2-Oxo-5-methyl-cis-muconate <=> 2-Hydroxy-cis-hex-2,4-dienoate + CO2 (R05374, EC 4.1.1.77). Catalysed by 2-oxo-3-hexenedioate decarboxylase: xylI.
12) 2-Hydroxy-cis-hex-2,4-dienoate => 4-Hydroxy-2-oxohexanoic acid. 2-Hydroxy-cis-hex-2,4-dienoate + H2O <=> 4-Hydroxy-2-oxohexanoic acid (R05864, EC 4.2.1.132). Catalysed by 2-oxopent-4-enoate/cis-2-oxohex-4-enoate hydratase: Achr_32780.
13) 4-Hydroxy-2-oxohexanoic acid => Pyruvate + Propanal. Reaction R05298. No gene is listed for this step.
14) Propanal => Propanoyl-CoA. Reaction R09097. No gene is listed for this step.

## Benzoate degradation, benzoate => catechol / methylbenzoate => methylcatechol (module M00551, complete in this genome)
1) Benzoate => (1R,6S)-1,6-Dihydroxycyclohexa-2,4-diene-1-carboxylate. Benzoate + NADH + H+ + Oxygen <=> (1R,6S)-1,6-Dihydroxycyclohexa-2,4-diene-1-carboxylate + NAD+ (R05621, EC 1.14.12.10). Catalysed by benzoate/toluate 1,2-dioxygenase subunit alpha: benA (Achr_32840); benzoate/toluate 1,2-dioxygenase subunit beta: benB (Achr_32830); benzoate/toluate 1,2-dioxygenase reductase component: benC (Achr_32820).
2) (1R,6S)-1,6-Dihydroxycyclohexa-2,4-diene-1-carboxylate => Catechol. (1R,6S)-1,6-Dihydroxycyclohexa-2,4-diene-1-carboxylate + NAD+ <=> Catechol + NADH + CO2 + H+ (R00813, EC 1.3.1.25). Catalysed by dihydroxycyclohexadiene carboxylate dehydrogenase: benD (Achr_32810).
3) New starting compound: Toluate => cis-1,2-Dihydroxy-4-methylcyclohexa-3,5-diene-1-carboxylate. Toluate + Oxygen + NADH + H+ <=> cis-1,2-Dihydroxy-4-methylcyclohexa-3,5-diene-1-carboxylate + NAD+ (R05290, EC 1.14.12.-). Catalysed by benzoate/toluate 1,2-dioxygenase subunit alpha: benA; benzoate/toluate 1,2-dioxygenase subunit beta: benB; benzoate/toluate 1,2-dioxygenase reductase component: benC.
4) cis-1,2-Dihydroxy-4-methylcyclohexa-3,5-diene-1-carboxylate => 4-Methylcatechol. cis-1,2-Dihydroxy-4-methylcyclohexa-3,5-diene-1-carboxylate + NAD+ <=> 4-Methylcatechol + CO2 + NADH + H+ (R05292, EC 1.3.1.67). Catalysed by dihydroxycyclohexadiene carboxylate dehydrogenase: benD.
5) New starting compound: o-Toluate => 1,2-Dihydroxy-6-methylcyclohexa-3,5-dienecarboxylate. o-Toluate + Oxygen + NADH + H+ <=> 1,2-Dihydroxy-6-methylcyclohexa-3,5-dienecarboxylate + NAD+ (R05428, EC 1.14.12.-). Catalysed by benzoate/toluate 1,2-dioxygenase subunit alpha: benA; benzoate/toluate 1,2-dioxygenase subunit beta: benB; benzoate/toluate 1,2-dioxygenase reductase component: benC.
6) 1,2-Dihydroxy-6-methylcyclohexa-3,5-dienecarboxylate => 2,3-Dihydroxytoluene. 1,2-Dihydroxy-6-methylcyclohexa-3,5-dienecarboxylate + NAD+ <=> 2,3-Dihydroxytoluene + NADH + CO2 + H+ (R05314, EC 1.3.1.68). Catalysed by dihydroxycyclohexadiene carboxylate dehydrogenase: benD.
7) New starting compound: m-Methylbenzoate => 1,6-Dihydroxy-5-methylcyclohexa-2,4-dienecarboxylate. m-Methylbenzoate + NADH + Oxygen + H+ <=> 1,6-Dihydroxy-5-methylcyclohexa-2,4-dienecarboxylate + NAD+ (R05665, EC 1.14.12.-). Catalysed by benzoate/toluate 1,2-dioxygenase subunit alpha: benA; benzoate/toluate 1,2-dioxygenase subunit beta: benB; benzoate/toluate 1,2-dioxygenase reductase component: benC.
8) 1,6-Dihydroxy-5-methylcyclohexa-2,4-dienecarboxylate => 2,3-Dihydroxytoluene. 1,6-Dihydroxy-5-methylcyclohexa-2,4-dienecarboxylate + NAD+ <=> 2,3-Dihydroxytoluene + CO2 + NADH + H+ (R05309, EC 1.3.1.-). Catalysed by dihydroxycyclohexadiene carboxylate dehydrogenase: benD.

## Trans-cinnamate degradation, trans-cinnamate => acetyl-CoA (module M00545, partly present)
1) trans-Cinnamate => cis-3-(3-Carboxyethenyl)-3,5-cyclohexadiene-1,2-diol. Reaction R06783. No gene is listed for this step.
2) cis-3-(3-Carboxyethenyl)-3,5-cyclohexadiene-1,2-diol => trans-2,3-Dihydroxycinnamate. Reaction R06785. No gene is listed for this step.
3) From the substrate of step 1: trans-Cinnamate => trans-3-Hydroxycinnamate. Reaction R06781. No gene is listed for this step.
4) trans-3-Hydroxycinnamate => trans-2,3-Dihydroxycinnamate. Reaction R06787. No gene is listed for this step.
5) trans-2,3-Dihydroxycinnamate => 2-Hydroxy-6-ketononatrienedioate. trans-2,3-Dihydroxycinnamate + Oxygen <=> 2-Hydroxy-6-ketononatrienedioate (R06788, EC 1.13.11.16). Catalysed by 2,3-dihydroxyphenylpropionate 1,2-dioxygenase: mhpB (Achr_27820).
6) 2-Hydroxy-6-ketononatrienedioate => 2-Hydroxy-2,4-pentadienoate. 2-Hydroxy-6-ketononatrienedioate + H2O <=> 2-Hydroxy-2,4-pentadienoate + Fumarate (R06789, EC 3.7.1.14). Catalysed by 2-hydroxy-6-oxonona-2,4-dienedioate hydrolase: mphC (Achr_27790).
7) 2-Hydroxy-2,4-pentadienoate => 4-Hydroxy-2-oxopentanoate. Reaction R02601 (Achr_18450, mhpD, Achr_32780), as in step 5 of module M00569.
8) 4-Hydroxy-2-oxopentanoate => Acetaldehyde. Reaction R00750 (mphE, xylK), as in step 6 of module M00569.
9) Acetaldehyde => Acetyl-CoA. Reaction R00228 (mhpF, xylQ), as in step 7 of module M00569.

## Further reactions
- 2-Oxo-2,3-dihydrofuran-5-acetate => 3-Oxoadipate. 2-Oxo-2,3-dihydrofuran-5-acetate + H2O <=> 3-Oxoadipate (R02991, EC 3.1.1.24). Catalysed by 3-oxoadipate enol-lactonase: pcaD (Achr_12070).
- Succinate + 2-Hydroxy-2,4-pentadienoate => 2-Hydroxy-6-oxonona-2,4-diene-1,9-dioate. 2-Hydroxy-2,4-pentadienoate + Succinate <=> 2-Hydroxy-6-oxonona-2,4-diene-1,9-dioate + H2O (R02603, EC 3.7.1.14). Catalysed by 2-hydroxy-6-oxonona-2,4-dienedioate hydrolase: mphC.
- Toluate => cis-1,2-Dihydroxy-4-methylcyclohexa-3,5-diene-1-carboxylate. Toluate + Oxygen + NADPH + H+ <=> cis-1,2-Dihydroxy-4-methylcyclohexa-3,5-diene-1-carboxylate + NADP+ (R05291, EC 1.14.12.-). Catalysed by benzoate/toluate 1,2-dioxygenase subunit alpha: benA; benzoate/toluate 1,2-dioxygenase subunit beta: benB; benzoate/toluate 1,2-dioxygenase reductase component: benC.
- cis-1,2-Dihydroxy-4-methylcyclohexa-3,5-diene-1-carboxylate => 4-Methylcatechol. cis-1,2-Dihydroxy-4-methylcyclohexa-3,5-diene-1-carboxylate + NADP+ <=> 4-Methylcatechol + CO2 + NADPH + H+ (R05293, EC 1.3.1.67). Catalysed by dihydroxycyclohexadiene carboxylate dehydrogenase: benD.
- 3,4-Dihydroxybenzoate => 3-Carboxy-cis,cis-muconate. 3,4-Dihydroxybenzoate + Oxygen <=> 3-Carboxy-cis,cis-muconate (R01631, EC 1.13.11.3). Catalysed by protocatechuate 3,4-dioxygenase, alpha subunit: pcaG (Achr_12000); protocatechuate 3,4-dioxygenase, beta subunit: pcaH (Achr_11990).
- 3-Carboxy-cis,cis-muconate => 2-Carboxy-2,5-dihydro-5-oxofuran-2-acetate. 2-Carboxy-2,5-dihydro-5-oxofuran-2-acetate <=> 3-Carboxy-cis,cis-muconate (R03307, EC 5.5.1.2). Catalysed by 3-carboxy-cis,cis-muconate cycloisomerase: pcaB (Achr_12060).
- 2-Carboxy-2,5-dihydro-5-oxofuran-2-acetate => 2-Oxo-2,3-dihydrofuran-5-acetate. 2-Carboxy-2,5-dihydro-5-oxofuran-2-acetate <=> 2-Oxo-2,3-dihydrofuran-5-acetate + CO2 (R03470, EC 4.1.1.44). Catalysed by 4-carboxymuconolactone decarboxylase: pcaC (Achr_12080).
- 4-Hydroxybenzoate => 3,4-Dihydroxybenzoate. 4-Hydroxybenzoate + Oxygen + NADPH + H+ <=> 3,4-Dihydroxybenzoate + NADP+ + H2O (R01298, EC 1.14.13.2). Catalysed by p-hydroxybenzoate 3-monooxygenase: pobA (Achr_28430).
- Benzoate => (1R,6S)-1,6-Dihydroxycyclohexa-2,4-diene-1-carboxylate. Benzoate + NADPH + H+ + Oxygen <=> (1R,6S)-1,6-Dihydroxycyclohexa-2,4-diene-1-carboxylate + NADP+ (R05622, EC 1.14.12.10). Catalysed by benzoate/toluate 1,2-dioxygenase subunit alpha: benA; benzoate/toluate 1,2-dioxygenase subunit beta: benB; benzoate/toluate 1,2-dioxygenase reductase component: benC.
- 2,3-Dihydroxytoluene => 2-Hydroxy-6-keto-2,4-heptadienoate. 2,3-Dihydroxytoluene + Oxygen <=> 2-Hydroxy-6-keto-2,4-heptadienoate (R04089, EC 1.13.11.2). Catalysed by catechol 2,3-dioxygenase: xylE.
- Phenol => 4-Hydroxybenzoate. 4-Hydroxybenzoate <=> Phenol + CO2 (R01238, EC 4.1.1.61). Catalysed by flavin prenyltransferase: Achr_18790, ubiX (Achr_33190).
- 3-Vinylcatechol => 2-Hydroxy-6-oxoocta-2,4,7-trienoate. 3-Vinylcatechol + Oxygen <=> 2-Hydroxy-6-oxoocta-2,4,7-trienoate (R05404, EC 1.13.11.2). Catalysed by catechol 2,3-dioxygenase: xylE.
- 3-(2,3-Dihydroxyphenyl)propanoate => 2-Hydroxy-6-oxonona-2,4-diene-1,9-dioate. 3-(2,3-Dihydroxyphenyl)propanoate + Oxygen <=> 2-Hydroxy-6-oxonona-2,4-diene-1,9-dioate (R04376, EC 1.13.11.16). Catalysed by 2,3-dihydroxyphenylpropionate 1,2-dioxygenase: mhpB.
- 1-Hydroxymethylnaphthalene => 1-Naphthaldehyde. 1-Hydroxymethylnaphthalene + NAD+ <=> 1-Naphthaldehyde + NADH + H+ (R06917, EC 1.1.1.1). Catalysed by S-(hydroxymethyl)glutathione dehydrogenase / alcohol dehydrogenase: Achr_11610; alcohol dehydrogenase, propanol-preferring: Achr_33250, Achr_490; alcohol dehydrogenase: Achr_33240.
- (2-Naphthyl)methanol => 2-Naphthaldehyde. (2-Naphthyl)methanol + NAD+ <=> 2-Naphthaldehyde + NADH + H+ (R06927, EC 1.1.1.1). Catalysed by S-(hydroxymethyl)glutathione dehydrogenase / alcohol dehydrogenase: Achr_11610; alcohol dehydrogenase, propanol-preferring: Achr_33250, Achr_490; alcohol dehydrogenase: Achr_33240.
- 2-Fluorobenzoate => 6-Fluorocyclohexadiene-cis,cis-1,2-diol-1-carboxylate. 2-Fluorobenzoate + NADH + H+ + Oxygen <=> 6-Fluorocyclohexadiene-cis,cis-1,2-diol-1-carboxylate + NAD+ (R08101, EC 1.14.12.10). Catalysed by benzoate/toluate 1,2-dioxygenase subunit alpha: benA; benzoate/toluate 1,2-dioxygenase subunit beta: benB; benzoate/toluate 1,2-dioxygenase reductase component: benC.
- 3-Fluorobenzoate => 5-Fluorocyclohexadiene-cis,cis-1,2-diol-1-carboxylate. 3-Fluorobenzoate + NADH + H+ + Oxygen <=> 5-Fluorocyclohexadiene-cis,cis-1,2-diol-1-carboxylate + NAD+ (R08109, EC 1.14.12.10). Catalysed by benzoate/toluate 1,2-dioxygenase subunit alpha: benA; benzoate/toluate 1,2-dioxygenase subunit beta: benB; benzoate/toluate 1,2-dioxygenase reductase component: benC.
- 5-Fluorocyclohexadiene-cis,cis-1,2-diol-1-carboxylate => 4-Fluorocatechol. 5-Fluorocyclohexadiene-cis,cis-1,2-diol-1-carboxylate + NAD+ <=> 4-Fluorocatechol + NADH + CO2 + H+ (R08112, EC 1.3.1.25). Catalysed by dihydroxycyclohexadiene carboxylate dehydrogenase: benD.
- 4-Fluorobenzoate => 4-Fluorocyclohexadiene-cis,cis-1,2-diol-1-carboxylate. 4-Fluorobenzoate + NADH + H+ + Oxygen <=> 4-Fluorocyclohexadiene-cis,cis-1,2-diol-1-carboxylate + NAD+ (R08110, EC 1.14.12.10). Catalysed by benzoate/toluate 1,2-dioxygenase subunit alpha: benA; benzoate/toluate 1,2-dioxygenase subunit beta: benB; benzoate/toluate 1,2-dioxygenase reductase component: benC.
- 4-Fluorocyclohexadiene-cis,cis-1,2-diol-1-carboxylate => 4-Fluorocatechol. 4-Fluorocyclohexadiene-cis,cis-1,2-diol-1-carboxylate + NAD+ <=> 4-Fluorocatechol + NADH + CO2 + H+ (R08113, EC 1.3.1.25). Catalysed by dihydroxycyclohexadiene carboxylate dehydrogenase: benD.

## Modules complete in this genome
- Benzoate degradation, benzoate => catechol / methylbenzoate => methylcatechol (M00551)
- Catechol meta-cleavage, catechol => acetyl-CoA / 4-methylcatechol => propanoyl-CoA (M00569)
